Pyrimidine catabolism in Bacteroides fragilis 3 1 12
Subsystem of AGORA2 Bacteroides fragilis 3 1 12, a genome-scale metabolic model of Bacteroides fragilis 3 1 12, version 2.01. It holds 10 reactions and 10 genes.

1. dCMP deaminase irreversible (DCMPDAi)
   dCMP + Water + proton → dUMP + Ammonium  (cytosol)
   Genes: 457424.5.peg.1859

2. 5-Nucleotidase (dUMP) (NTD1), EC 3.1.3.5, 3.1.3.89
   dUMP + Water → Deoxyuridine + hydrogenphosphate  (cytosol)
   Genes: 457424.5.peg.1278 or (457424.5.peg.2414 and 457424.5.peg.2415) or 457424.5.peg.2962 or 457424.5.peg.441

3. NAD dependent dihydoorotic acid dehydrogenase (DHORDnad)
   (S)-dihydroorotate + Nicotinamide adenine dinucleotide → proton + Nicotinamide adenine dinucleotide - reduced + Orotate  (cytosol)
   Genes: 457424.5.1397_10.peg or 457424.5.1398_11.peg

4. DUTP Diphosphatase (DUTPDP), EC 3.6.1.-, 3.6.1.23, 3.6.1.9
   dUTP + Water → dUMP + proton + Diphosphate  (cytosol)
   Genes: 457424.5.peg.2625

5. 5-Nucleotidase (UMP) (NTD2), EC 3.1.3.5
   Water + UMP → hydrogenphosphate + Uridine  (cytosol)
   Genes: (457424.5.peg.2414 and 457424.5.peg.2415) or 457424.5.peg.2962 or 457424.5.peg.441

6. 5-Nucleotidase (dCMP) (NTD3), EC 3.1.3.5, 3.1.3.89
   dCMP + Water → Deoxycytidine + hydrogenphosphate  (cytosol)
   Genes: (457424.5.peg.2414 and 457424.5.peg.2415) or 457424.5.peg.2962 or 457424.5.peg.441

7. Deoxycytidine Deaminase (DCYTD), EC 3.5.4.5
   Deoxycytidine + Water + proton → Deoxyuridine + Ammonium  (cytosol)
   Genes: 457424.5.peg.159

8. 5-Nucleotidase (CMP) (NTD4), EC 3.1.3.5, 3.1.3.91
   CMP + Water → Cytidine + hydrogenphosphate  (cytosol)
   Genes: (457424.5.peg.2414 and 457424.5.peg.2415) or 457424.5.peg.2962 or 457424.5.peg.441

9. Cytidine Deaminase (CYTD), EC 3.5.4.5
   Cytidine + Water + proton → Ammonium + Uridine  (cytosol)
   Genes: 457424.5.peg.159

10. 5-Nucleotidase (dTMP) (NTD5), EC 3.1.3.35, 3.1.3.5, 3.1.3.89
   dTMP + Water → hydrogenphosphate + Thymidine  (cytosol)
   Genes: (457424.5.peg.2414 and 457424.5.peg.2415) or 457424.5.peg.2962 or 457424.5.peg.441

Genes: 457424.5.peg.159, 457424.5.peg.1859, 457424.5.1397_10.peg, 457424.5.1398_11.peg, 457424.5.peg.2625, 457424.5.peg.1278, 457424.5.peg.2414, 457424.5.peg.2415, 457424.5.peg.2962, 457424.5.peg.441